One subsystem of Arabidopsis_thaliana_SEED_model (dengxiao01/model_contorl), a genome-scale metabolic model of Arabidopsis thaliana: 4 reactions and 2 genes.
The model file names no subsystems; reactions are grouped by the subsystem or pathway that their identifiers have in BiGG, VMH, KEGG or MetaCyc, so a group may be only a fragment of its pathway.

reaction | equation | compartment | EC | gene rule | PMID
acetohydroxy acid reductoisomerase d0 | NADP + 2,3-dihydroxy-isovalerate <-> NADPH + H+ + (2S)-2-hydroxy-2-methyl-3-oxobutanoate | stroma_0 | 1.1.1.86 | AT3G58610 | -
2,3-dihydroxy-3-methylvalerate dehydrogenase (isomerizing) | NADP + 2,3-Dihydroxy-3-methylvalerate <-> NADPH + H+ + 2-Aceto-2-hydroxybutanoate | stroma_0 | 1.1.1.86 | AT3G58610 | -
alpha beta dihydroxyisovalerate dehydratase | 2,3-dihydroxy-isovalerate -> H2O + 3-Methyl-2-oxobutanoate | cytosol_0 | 4.2.1.9 | AT3G23940 | -
alpha beta dihydroxyisovalerate dehydratase d0 | 2,3-dihydroxy-isovalerate -> H2O + 3-Methyl-2-oxobutanoate | stroma_0 | 4.2.1.9 | AT3G23940 | -

Subsystem: superpathway of branched chain amino acid biosynthesis